One subsystem of Path2Models BMID000000142355, a genome-scale metabolic model of Faecalibacterium prausnitzii SL3/3: 26 reactions and 31 genes.
The model assigns no subsystems; reactions are grouped by the KEGG pathway of their KEGG reaction, so a group may be only a fragment of its pathway. Arrows are two-way because the pipeline did not curate directions.

1. UDP-glucose 4-epimerase, EC 5.1.3.2
   UDP-D-glucose(2-) <=> UDP-alpha-D-galactose  (intracellular)
   Genes: FPR_09400

2. ATP:D-galactose 1-phosphotransferase, EC 2.7.1.6
   H(+) + alpha-D-galactose 1-phosphate(2-) + ADP <=> ATP + D-galactopyranose  (intracellular)
   Genes: FPR_24150 or FPR_29300

3. N-Acetyl-D-glucosamine-6-phosphate amidohydrolase, EC 3.5.1.25
   H2O + N-acetyl-D-glucosamine 6-phosphate <=> acetate + 2-ammonio-2-deoxy-D-glucopyranose 6-phosphate(1-)  (intracellular)
   Genes: FPR_18560

4. L-glutamine:D-fructose-6-phosphate isomerase (deaminating), EC 2.6.1.16
   L-glutamine zwitterion + beta-D-fructofuranose 6-phosphate(2-) <=> 2-ammonio-2-deoxy-D-glucopyranose 6-phosphate(1-) + L-glutamate  (intracellular)
   Genes: FPR_27850 or FPR_09680 or FPR_20180

5. D-glucosamine-6-phosphate aminohydrolase (ketol isomerizing), EC 3.5.99.6
   H2O + 2-ammonio-2-deoxy-D-glucopyranose 6-phosphate(1-) <=> NH4(+) + beta-D-fructofuranose 6-phosphate(2-)  (intracellular)
   Genes: FPR_09680 or FPR_20180 or FPR_27850

6. alpha-D-Glucose 6-phosphate ketol-isomerase, EC 5.3.1.9
   beta-D-fructofuranose 6-phosphate(2-) <=> alpha-D-glucose 6-phosphate(2-)  (intracellular)
   Genes: FPR_06520

7. Protein-N(pai)-phosphohistidine:sugar N(pai)-phosphotransferase, EC 2.7.1.69
   2 H(+) + alpha-D-glucose 6-phosphate(2-) + Protein histidine <=> D-glucopyranose + Protein N(pi)-phospho-L-histidine  (intracellular)
   Genes: FPR_08870 or FPR_18570

8. Protein-N(pai)-phosphohistidine:sugar N(pai)-phosphotransferase, EC 2.7.1.69
   2 H(+) + N-acetyl-beta-muramate 6-phosphate + Protein histidine <=> N-acetylmuramate + Protein N(pi)-phospho-L-histidine  (intracellular)
   Genes: FPR_18570

9. Protein-N(pai)-phosphohistidine:sugar N(pai)-phosphotransferase, EC 2.7.1.69
   2 H(+) + N-acetyl-D-glucosamine 6-phosphate + Protein histidine <=> N-acetyl-D-glucosamine + Protein N(pi)-phospho-L-histidine  (intracellular)
   Genes: FPR_18550

10. alpha-D-Glucose 1-phosphate 1,6-phosphomutase, EC 5.4.2.10, 5.4.2.2, 5.4.2.5, 5.4.2.6, 5.4.2.8
   alpha-D-glucose 6-phosphate(2-) <=> alpha-D-glucose 1-phosphate(2-)  (intracellular)
   Genes: FPR_17190 or FPR_27610 or FPR_28530

11. UTP:alpha-D-glucose-1-phosphate uridylyltransferase, EC 2.7.7.9
   H(+) + diphosphate(3-) + UDP-D-glucose(2-) <=> H(+) + UTP (3-) + alpha-D-glucose 1-phosphate(2-)  (intracellular)
   Genes: FPR_24280

12. ATP:alpha-D-glucose-1-phosphate adenylyltransferase, EC 2.7.7.27
   H(+) + ATP + alpha-D-glucose 1-phosphate(2-) <=> diphosphate(3-) + ADP-D-glucose  (intracellular)
   Genes: FPR_13480 or FPR_13490

13. UTP:N-acetyl-alpha-D-glucosamine-1-phosphate uridylyltransferase, EC 2.7.7.23
   H(+) + diphosphate(3-) + UDP-N-acetyl-alpha-D-glucosamine(2-) <=> H(+) + UTP (3-) + N-acetyl-alpha-D-glucosamine 1-phosphate(2-)  (intracellular)
   Genes: FPR_15060

14. Acetyl-CoA:D-glucosamine-1-phosphate N-acetyltransferase, EC 2.3.1.157
   H(+) + CoA + N-acetyl-alpha-D-glucosamine 1-phosphate(2-) <=> acetyl-CoA(4-) + alpha-D-glucosamine 1-phosphate(1-)  (intracellular)
   Genes: FPR_15060

15. acetyl-CoA:D-glucosamine-6-phosphate N-acetyltransferase, EC 2.3.1.4
   H(+) + CoA + N-acetyl-D-glucosamine 6-phosphate <=> acetyl-CoA(4-) + 2-ammonio-2-deoxy-D-glucopyranose 6-phosphate(1-)  (intracellular)
   Genes: FPR_18560

16. D-Glucosamine 1-phosphate 1,6-phosphomutase, EC 5.4.2.10, 5.4.2.2
   alpha-D-glucosamine 1-phosphate(1-) <=> 2-ammonio-2-deoxy-D-glucopyranose 6-phosphate(1-)  (intracellular)
   Genes: FPR_02700 or FPR_19400 or FPR_26180

17. ATP:alpha-D-glucose 6-phosphotransferase, EC 2.7.1.1, 2.7.1.2
   H(+) + alpha-D-glucose 6-phosphate(2-) + ADP <=> ATP + alpha-D-glucose  (intracellular)
   Genes: FPR_16210 or FPR_18470

18. Polyphosphate:D-glucose 6-phosphotransferase, EC 2.7.1.63
   an oligophosphate + alpha-D-glucose <=> an oligophosphate + alpha-D-glucose 6-phosphate(2-)  (intracellular)
   Genes: FPR_16210 or FPR_18470

19. ATP:D-fructose 6-phosphotransferase, EC 2.7.1.1, 2.7.1.4
   H(+) + ADP + beta-D-fructofuranose 6-phosphate(2-) <=> beta-D-fructofuranose + ATP  (intracellular)
   Genes: FPR_01340

20. D-mannose-6-phosphate aldose-ketose-isomerase, EC 5.3.1.8
   beta-D-fructofuranose 6-phosphate(2-) <=> D-mannopyranose 6-phosphate(2-)  (intracellular)
   Genes: FPR_17180 or FPR_28550

21. Phosphoenolpyruvate:UDP-N-acetyl-D-glucosamine 1-carboxyvinyl-transferase, EC 2.5.1.7
   UDP-N-acetyl-alpha-D-glucosamine(2-) + phosphoenolpyruvate <=> UDP-N-acetyl-3-O-(1-carboxylatovinyl)-alpha-D-glucosamine + phosphate  (intracellular)
   Genes: FPR_16700

22. UDP-N-acetylmuramate:NADP+ oxidoreductase, EC 1.1.1.158
   H(+) + NADH(2-) + UDP-N-acetyl-3-O-(1-carboxylatovinyl)-alpha-D-glucosamine <=> UDP-N-acetyl-alpha-D-muramate + NAD(+)  (intracellular)
   Genes: FPR_31120

23. UDP-N-acetylmuramate:NADP+ oxidoreductase, EC 1.1.1.158
   H(+) + UDP-N-acetyl-3-O-(1-carboxylatovinyl)-alpha-D-glucosamine + NADPH <=> NADP(+) + UDP-N-acetyl-alpha-D-muramate  (intracellular)
   Genes: FPR_31120

24. N-Acetyl-D-glucosamine 6-phosphate 2-epimerase, EC 5.1.3.9
   N-acetyl-D-glucosamine 6-phosphate <=> N-acetyl-D-mannosamine-6-phosphate  (intracellular)
   Genes: FPR_16200

25. N-acetylmuramate 6-phosphate hydro-lyase (N-acetyl-D-glucosamine 6-phosphate forming), EC 4.2.1.126
   (R)-lactate + N-acetyl-D-glucosamine 6-phosphate <=> N-acetyl-beta-muramate 6-phosphate + H2O  (intracellular)
   Genes: FPR_17450

26. D-Mannitol:NAD+ 2-oxidoreductase, EC 4.1.3.3
   pyruvate + N-acetyl-alpha-D-mannosamine <=> N-acetylneuraminate  (intracellular)
   Genes: FPR_16180

Subsystem: Amino sugar and nucleotide sugar metabolism